One subsystem of GCF_964248195.1 (pascalaldo/bigg_models_data), a genome-scale metabolic model of an organism or community that the file does not name: 3 reactions and 4 genes.
The model file names no subsystems; reactions are grouped by the subsystem or pathway that their identifiers have in BiGG, VMH, KEGG or MetaCyc, so a group may be only a fragment of its pathway.

- Carbon monoxide + Oxidized ferredoxin + H2O -> CO2 + Reduced ferredoxin + 2 H+ in the cytosol. CO2FO, encoded by CLOINNGCF_964248195_11660.
- Oxidized ferredoxin + Hydrogen -> Reduced ferredoxin + 2 H+ in the cytosol. FNRR3, encoded by CLOINNGCF_964248195_04655 or CLOINNGCF_964248195_14110.
- 4.5 H+ [cytosol] + NADH [cytosol] + Ubiquinone-8 [cytosol] -> 3.5 H+ [extracellular space] + NAD+ [cytosol] + Ubiquinol-8 [cytosol]. NADH dehydrogenase (ubiquinone-8 & 3.5 protons) (EC 1.6.5.3), encoded by CLOINNGCF_964248195_08105.

Genes: CLOINNGCF_964248195_11660, CLOINNGCF_964248195_04655, CLOINNGCF_964248195_14110, CLOINNGCF_964248195_08105

Subsystem: Oxidoreduction of electron transfer metabolites